Biotin metabolism - Mycobacterium avium subsp. paratuberculosis MAP4
KEGG pathway mao00780
Organism: Mycobacterium avium subsp. paratuberculosis MAP4 (Prokaryotes > Bacteria > Actinomycetota > Mycobacterium)
The steps and any description are KEGG's general ones. This genome's genes are matched to them by orthology.
Only part of this genome's gene assignments is listed here.
Class: Metabolism > Metabolism of cofactors and vitamins

Biotin biosynthesis, pimeloyl-ACP/CoA => biotin (module M00123, complete in this genome)
1) Pimeloyl-[acyl-carrier protein] => 8-Amino-7-oxononanoate. Pimeloyl-[acyl-carrier protein] + L-Alanine <=> 8-Amino-7-oxononanoate + Acyl-carrier protein + CO2 (R10124, EC 2.3.1.47). Catalysed by 8-amino-7-oxononanoate synthase: MAP4_2574.
2) New starting compound: Pimeloyl-CoA => 8-Amino-7-oxononanoate. Pimeloyl-CoA + L-Alanine <=> 8-Amino-7-oxononanoate + CoA + CO2 (R03210, EC 2.3.1.47). Catalysed by 8-amino-7-oxononanoate synthase: MAP4_2574.
3) 8-Amino-7-oxononanoate => 7,8-Diaminononanoate. S-Adenosyl-L-methionine + 8-Amino-7-oxononanoate <=> S-Adenosyl-4-methylthio-2-oxobutanoate + 7,8-Diaminononanoate (R03231, EC 2.6.1.62). Catalysed by adenosylmethionine---8-amino-7-oxononanoate aminotransferase: MAP4_2575.
4) 7,8-Diaminononanoate => Dethiobiotin. ATP + 7,8-Diaminononanoate + CO2 <=> ADP + Orthophosphate + Dethiobiotin (R03182, EC 6.3.3.3). Catalysed by dethiobiotin synthetase: MAP4_2573.
5) Dethiobiotin => Biotin. Dethiobiotin + Sulfur donor + 2 S-Adenosyl-L-methionine + 2 e- + 2 H+ <=> Biotin + 2 L-Methionine + 2 5'-Deoxyadenosine (R01078, EC 2.8.1.6). Catalysed by biotin synthase: MAP4_2565.

Further reactions
- 3-Ketoglutaryl-[acp] methyl ester => 3-Hydroxyglutaryl-[acp] methyl ester. 3-Ketoglutaryl-[acp] methyl ester + NADPH + H+ <=> 3-Hydroxyglutaryl-[acp] methyl ester + NADP+ (R10116, EC 1.1.1.100). Catalysed by 3-oxoacyl-[acyl-carrier protein] reductase: MAP4_0079, MAP4_0457, MAP4_1415, MAP4_1430, MAP4_2125, MAP4_2367, MAP4_2402, MAP4_2468, MAP4_3154, MAP4_3359, MAP4_4418.
- 3-Ketopimeloyl-[acp] methyl ester => 3-Hydroxypimeloyl-[acp] methyl ester. 3-Ketopimeloyl-[acp] methyl ester + NADPH + H+ <=> 3-Hydroxypimeloyl-[acp] methyl ester + NADP+ (R10120, EC 1.1.1.100). Catalysed by 3-oxoacyl-[acyl-carrier protein] reductase: MAP4_0079, MAP4_0457, MAP4_1415, MAP4_1430, MAP4_2125, MAP4_2367, MAP4_2402, MAP4_2468, MAP4_3154, MAP4_3359, MAP4_4418.
- 8-Amino-7-(carboxyamino)nonanoate => Dethiobiotin. 8-Amino-7-(carboxyamino)nonanoate + ATP <=> Dethiobiotin + ADP + Orthophosphate (R12934, EC 6.3.3.3). Catalysed by dethiobiotin synthetase: MAP4_2573.
- Biotin => Biotinyl-5'-AMP. ATP + Biotin <=> Diphosphate + Biotinyl-5'-AMP (R01074, EC 6.3.4.15). Catalysed by BirA family transcriptional regulator, biotin operon repressor / biotin---[acetyl-CoA-carboxylase] ligase: MAP4_0385.
- Biotinyl-5'-AMP => Holo-[carboxylase]. Biotinyl-5'-AMP + Apo-[carboxylase] <=> AMP + Holo-[carboxylase] (R05145, EC 6.3.4.15). Catalysed by BirA family transcriptional regulator, biotin operon repressor / biotin---[acetyl-CoA-carboxylase] ligase: MAP4_0385.

Modules complete in this genome
- Biotin biosynthesis, pimeloyl-ACP/CoA => biotin (M00123)
